methyl ketone biosynthesis (engineered) in an organism or community that the file does not name
Subsystem of SGB_006 (petemeng/metagenomics-best-practices), a genome-scale metabolic model of an organism or community that the file does not name. It holds 46 reactions and 2 genes.

1. (S)-3-Hydroxybutanoyl-CoA:NAD+ oxidoreductase, EC 1.1.1.35
   NAD + (S)-3-Hydroxybutyryl-CoA <=> H+ + NADH + Acetoacetyl-CoA  (cytosol)
   Genes: SGB_006__k141_11531_13 or SGB_006__k141_6409_2
   KEGG R01975; MetaNetX MNXR100541

2. 3-Hydroxypropionyl-CoA hydro-lyase, EC 4.2.1.17
   3-Hydroxypropanoyl-CoA <=> H2O + Acrylyl-CoA  (cytosol)
   Genes: SGB_006__k141_11531_13 or SGB_006__k141_6409_2
   KEGG R03045; MetaNetX MNXR100691

3. 3-Hydroxyisopentyl-CoA hydro-lyase, EC 4.2.1.17
   3-Hydroxyisovaleryl-CoA <=> H2O + H+ + Dimethylacryloyl-CoA  (cytosol)
   Genes: SGB_006__k141_11531_13 or SGB_006__k141_6409_2
   KEGG R04137; MetaNetX MNXR97882

4. (S)-3-Hydroxydodecanoyl-CoA hydro-lyase, EC 4.2.1.17
   (S)-3-Hydroxydodecanoyl-CoA <=> H2O + (2E)-Dodecenoyl-CoA  (cytosol)
   Genes: SGB_006__k141_11531_13 or SGB_006__k141_6409_2
   KEGG R04170; MetaNetX MNXR97890

5. (2S,3S)-3-Hydroxy-2-methylbutanoyl-CoA hydro-liase, EC 4.2.1.17
   2-methyl-3-hydroxy-butyryl-CoA <=> H2O + Tiglyl-CoA  (cytosol)
   Genes: SGB_006__k141_11531_13 or SGB_006__k141_6409_2
   KEGG R04204; MetaNetX MNXR97894

6. Enoyl-CoA-hydratase-1, EC 4.2.1.17
   H2O + H+ + Tiglyl-CoA <=> 3-Hydroxy-2-methyl-butyryl-CoA  (cytosol)
   Genes: SGB_006__k141_11531_13 or SGB_006__k141_6409_2

7. (S)-3-Hydroxyisobutyryl-CoA hydro-lyase, EC 4.2.1.17
   H2O + Methacrylyl-CoA <=> (S)-3-Hydroxyisobutyryl-CoA  (cytosol)
   Genes: SGB_006__k141_11531_13 or SGB_006__k141_6409_2
   MetaNetX MNXR97885

8. (S)-3-Hydroxyhexadecanoyl-CoA:NAD+ oxidoreductase, EC 1.1.1.35
   NAD + (S)-3-Hydroxyhexadecanoyl-CoA <=> H+ + NADH + 3-Oxopalmitoyl-CoA  (cytosol)
   Genes: SGB_006__k141_11531_13 or SGB_006__k141_6409_2
   KEGG R04737; MetaNetX MNXR100548

9. (S)-3-Hydroxyhexadecanoyl-CoA hydro-lyase, EC 4.2.1.17
   (S)-3-Hydroxyhexadecanoyl-CoA <=> H2O + (2E)-Hexadecenoyl-CoA  (cytosol)
   Genes: SGB_006__k141_11531_13 or SGB_006__k141_6409_2
   KEGG R04738; MetaNetX MNXR97892

10. (S)-3-Hydroxydodecanoyl-CoA:NAD+ oxidoreductase, EC 1.1.1.35
   NAD + (S)-3-Hydroxydodecanoyl-CoA <=> H+ + NADH + 3-Oxododecanoyl-CoA  (cytosol)
   Genes: SGB_006__k141_11531_13 or SGB_006__k141_6409_2
   KEGG R04741; MetaNetX MNXR100546

11. (S)-Hydroxydecanoyl-CoA:NAD+ oxidoreductase, EC 1.1.1.35
   NAD + (S)-Hydroxydecanoyl-CoA <=> H+ + NADH + 3-Oxodecanoyl-CoA  (cytosol)
   Genes: SGB_006__k141_11531_13 or SGB_006__k141_6409_2
   KEGG R04743; MetaNetX MNXR100545

12. (S)-Hydroxydecanoyl-CoA hydro-lyase, EC 4.2.1.17
   (S)-Hydroxydecanoyl-CoA <=> H2O + (2E)-Decenoyl-CoA  (cytosol)
   Genes: SGB_006__k141_11531_13 or SGB_006__k141_6409_2
   KEGG R04744; MetaNetX MNXR97889

13. (S)-Hydroxyoctanoyl-CoA:NAD+ oxidoreductase, EC 1.1.1.35
   NAD + (S)-Hydroxyoctanoyl-CoA <=> H+ + NADH + 3-Oxooctanoyl-CoA  (cytosol)
   Genes: SGB_006__k141_11531_13 or SGB_006__k141_6409_2
   KEGG R04745; MetaNetX MNXR100544

14. (S)-Hydroxyoctanoyl-CoA hydro-lyase, EC 4.2.1.17
   (S)-Hydroxyoctanoyl-CoA <=> H2O + (2E)-Octenoyl-CoA  (cytosol)
   Genes: SGB_006__k141_11531_13 or SGB_006__k141_6409_2
   KEGG R04746; MetaNetX MNXR97888

15. (S)-Hydroxyhexanoyl-CoA:NAD+ oxidoreductase, EC 1.1.1.35
   NAD + (S)-Hydroxyhexanoyl-CoA <=> H+ + NADH + 3-Oxohexanoyl-CoA  (cytosol)
   Genes: SGB_006__k141_11531_13 or SGB_006__k141_6409_2
   KEGG R04748; MetaNetX MNXR100543

16. (S)-Hydroxyhexanoyl-CoA hydro-lyase, EC 4.2.1.17
   (S)-Hydroxyhexanoyl-CoA <=> H2O + (2E)-Hexenoyl-CoA  (cytosol)
   Genes: SGB_006__k141_11531_13 or SGB_006__k141_6409_2
   KEGG R04749; MetaNetX MNXR97886

17. 3alpha,7alpha,24-trihydroxy-5beta-cholestanoyl-CoA:NAD+ oxidoreductase, EC 1.1.1.35
   NAD + 3alpha,7alpha,24-Trihydroxy-5beta-cholestanoyl-CoA <=> H+ + NADH + 3alpha,7alpha-Dihydroxy-5beta-24-oxocholestanoyl-CoA  (cytosol)
   Genes: SGB_006__k141_11531_13 or SGB_006__k141_6409_2
   KEGG R04810; MetaNetX MNXR109134

18. 3alpha,7alpha,12alpha,24-tetrahydroxy-5beta-cholestanoyl-CoA:NAD+ oxidoreductase, EC 1.1.1.35
   NAD + 3alpha,7alpha,12alpha,24-Tetrahydroxy-5beta-cholestanoyl-CoA <=> H+ + NADH + 3alpha,7alpha,12alpha-Trihydroxy-5beta-24-oxocholestanoyl-CoA  (cytosol)
   Genes: SGB_006__k141_11531_13 or SGB_006__k141_6409_2
   KEGG R04812; MetaNetX MNXR109136

19. 3alpha,7alpha,12alpha,24-tetrahydroxy-5beta-cholestanoyl-CoA:NAD+ oxidoreductase, EC 1.1.1.35
   NAD + (24R,25R)-3alpha,7alpha,12alpha,24-Tetrahydroxy-5beta-cholestan-26- oyl-CoA <=> H+ + NADH + 3alpha,7alpha,12alpha-Trihydroxy-5beta-24-oxocholestanoyl-CoA  (cytosol)
   Genes: SGB_006__k141_11531_13 or SGB_006__k141_6409_2

20. (3S)-3-Hydroxyacyl-CoA:NAD+ oxidoreductase, EC 1.1.1.35
   NAD + (Hydroxymethylphenyl)succinyl-CoA <=> H+ + NADH + Benzoylsuccinyl-CoA  (cytosol)
   Genes: SGB_006__k141_11531_13 or SGB_006__k141_6409_2
   KEGG R05575; MetaNetX MNXR109693

21. cis-2-Methyl-5-isopropylhexa-2,5-dienoyl-CoA hydro-lyase, EC 4.2.1.17
   H2O + cis-2-Methyl-5-isopropylhexa-2,5-dienoyl-CoA <=> 3-Hydroxy-2,6-dimethyl-5-methylene-heptanoyl-CoA  (cytosol)
   Genes: SGB_006__k141_11531_13 or SGB_006__k141_6409_2
   KEGG R06411; MetaNetX MNXR110228

22. trans-2-Methyl-5-isopropylhexa-2,5-dienoyl-CoA hydro-lyase, EC 4.2.1.17
   H2O + trans-2-Methyl-5-isopropylhexa-2,5-dienoyl-CoA <=> 3-Hydroxy-2,6-dimethyl-5-methylene-heptanoyl-CoA  (cytosol)
   Genes: SGB_006__k141_11531_13 or SGB_006__k141_6409_2
   KEGG R06412; MetaNetX MNXR110229

23. (S)-3-hydroxyacyl-CoA:NAD+ oxidoreductase, EC 1.1.1.35
   H+ + NADH + 3-Oxoadipyl-CoA => NAD + (3S)-3-Hydroxyadipyl-CoA  (cytosol)
   Genes: SGB_006__k141_11531_13 or SGB_006__k141_6409_2
   KEGG R06941; MetaNetX MNXR100555

24. (3S)-3-hydroxyacyl-CoA hydro-lyase, EC 4.2.1.17
   H2O + 5-Carboxy-2-pentenoyl-CoA <=> H+ + (3S)-3-Hydroxyadipyl-CoA  (cytosol)
   Genes: SGB_006__k141_11531_13 or SGB_006__k141_6409_2
   MetaNetX MNXR110666

25. (3S)-3-Hydroxyacyl-CoA:NAD+ oxidoreductase, EC 1.1.1.35
   NAD + (S)-3-Hydroxyacyl-CoA <=> H+ + NADH + 3-Oxoacyl-CoA  (cytosol)
   Genes: SGB_006__k141_11531_13 or SGB_006__k141_6409_2
   KEGG R01778; MetaNetX MNXR100551

26. (3S)-3-Hydroxyacyl-CoA hydro-lyase, EC 4.2.1.17
   (S)-3-Hydroxyacyl-CoA <=> H2O + trans-2-Enoyl-CoA  (cytosol)
   Genes: SGB_006__k141_11531_13 or SGB_006__k141_6409_2
   KEGG R02685; MetaNetX MNXR107667

27. (3R)-3-Hydroxyacyl-CoA hydro-lyase, EC 4.2.1.17
   (R)-3-Hydroxyacyl-CoA <=> H2O + cis-2,3-Dehydroacyl-CoA  (cytosol)
   Genes: SGB_006__k141_11531_13 or SGB_006__k141_6409_2
   KEGG R03224; MetaNetX MNXR108030

28. (S)-3-Hydroxytetradecanoyl-CoA:NAD+ oxidoreductase, EC 1.1.1.35
   H+ + NADH + 3-Oxotetradecanoyl-CoA => NAD + (S)-3-Hydroxytetradecanoyl-CoA  (cytosol)
   Genes: SGB_006__k141_11531_13 or SGB_006__k141_6409_2
   KEGG R04739; MetaNetX MNXR100547

29. (S)-3-Hydroxytetradecanoyl-CoA hydro-lyase, EC 4.2.1.17
   (S)-3-Hydroxytetradecanoyl-CoA <=> H2O + (2E)-Tetradecenoyl-CoA  (cytosol)
   Genes: SGB_006__k141_11531_13 or SGB_006__k141_6409_2
   KEGG R04740; MetaNetX MNXR97891

30. rxn07679, EC 4.2.1.17
   3-Hydroxy-OPC8-CoA <=> H2O + trans-2-Enoyl-OPC8-CoA  (cytosol)
   Genes: SGB_006__k141_11531_13 or SGB_006__k141_6409_2
   KEGG R07889; MetaNetX MNXR111472

31. rxn07680, EC 1.1.1.35
   NAD + 3-Hydroxy-OPC8-CoA <=> H+ + NADH + 3-Oxo-OPC8-CoA  (cytosol)
   Genes: SGB_006__k141_11531_13 or SGB_006__k141_6409_2
   KEGG R07890; MetaNetX MNXR111473

32. rxn07683, EC 4.2.1.17
   3-Hydroxy-OPC6-CoA <=> H2O + trans-2-Enoyl-OPC6-CoA  (cytosol)
   Genes: SGB_006__k141_11531_13 or SGB_006__k141_6409_2
   KEGG R07893; MetaNetX MNXR111476

33. rxn07684, EC 1.1.1.35
   NAD + 3-Hydroxy-OPC6-CoA <=> H+ + NADH + 3-Oxo-OPC6-CoA  (cytosol)
   Genes: SGB_006__k141_11531_13 or SGB_006__k141_6409_2
   KEGG R07894; MetaNetX MNXR111477

34. rxn07687, EC 4.2.1.17
   3-Hydroxy-OPC4-CoA <=> H2O + trans-2-Enoyl-OPC4-CoA  (cytosol)
   Genes: SGB_006__k141_11531_13 or SGB_006__k141_6409_2
   KEGG R07897; MetaNetX MNXR111480

35. rxn07688, EC 1.1.1.35
   NAD + 3-Hydroxy-OPC4-CoA <=> H+ + NADH + 3-Oxo-OPC4-CoA  (cytosol)
   Genes: SGB_006__k141_11531_13 or SGB_006__k141_6409_2
   KEGG R07898; MetaNetX MNXR111481

36. 3-hydroxy-5-methylhex-4-enoyl-CoA hydro-lyase, EC 4.2.1.17
   H2O + (2E)-5-Methylhexa-2,4-dienoyl-CoA <=> 3-Hydroxy-5-methylhex-4-enoyl-CoA  (cytosol)
   Genes: SGB_006__k141_11531_13 or SGB_006__k141_6409_2
   KEGG R08093; MetaNetX MNXR111672

37. 3-hydroxy-5-methylhex-4-enoyl-CoA:NAD+ oxidoreductase, EC 1.1.1.35
   NAD + 3-Hydroxy-5-methylhex-4-enoyl-CoA <=> H+ + NADH + 5-Methyl-3-oxo-4-hexenoyl-CoA  (cytosol)
   Genes: SGB_006__k141_11531_13 or SGB_006__k141_6409_2
   KEGG R08094; MetaNetX MNXR111673

38. 3-hydroxyacyl-CoA dehydratase (3-hydroxyoctadecanoyl-CoA), EC 4.2.1.17
   (S)-3-Hydroxyoctadecanoyl-CoA <=> H2O + (2E)-Octadecenoyl-CoA  (cytosol)
   Genes: SGB_006__k141_11531_13 or SGB_006__k141_6409_2

39. 3-hydroxyacyl-CoA dehydrogenase (3-oxooctadecanoyl-CoA), EC 1.1.1.35
   NAD + (S)-3-Hydroxyoctadecanoyl-CoA => H+ + NADH + 3-Oxostearoyl-CoA  (cytosol)
   Genes: SGB_006__k141_11531_13 or SGB_006__k141_6409_2

40. acyl-CoA oxidase (octadecanoyl-CoA), peroxisomal, EC 1.3.3.6
   H+ + O2 + strcoa => H2O2 + (2E)-Octadecenoyl-CoA  (cytosol)

41. acyl-CoA oxidase (hexadecanoyl-CoA), peroxisomal, EC 1.3.3.6
   O2 + Palmitoyl-CoA => H2O2 + (2E)-Hexadecenoyl-CoA  (cytosol)

42. acyl-CoA oxidase, EC 1.3.3.6
   O2 + Myristoyl-CoA => H2O2 + (2E)-Tetradecenoyl-CoA  (cytosol)

43. acyl-CoA oxidase (dodecanoyl-CoA), peroxisomal, EC 1.3.3.6
   O2 + Lauroyl-CoA => H2O2 + (2E)-Dodecenoyl-CoA  (cytosol)

44. acyl-CoA oxidase (decanoyl-CoA), peroxisomal, EC 1.3.3.6
   O2 + Decanoyl-CoA => H2O2 + (2E)-Decenoyl-CoA  (cytosol)

45. Enoyl-CoA hydratase, EC 4.2.1.17
   H2O + H+ + Methacrylyl-CoA <=> 3-Hydroxyisobutyryl-CoA  (cytosol)
   Genes: SGB_006__k141_11531_13 or SGB_006__k141_6409_2

46. 3-Hydroxy-2-methylpropanoate:NAD+ oxidoreductase, EC 1.1.1.35
   NAD + (2R)-3-hydroxy-2-methylpropanoate <=> H+ + NADH + (2S)-2-methyl-3-oxopropanoate  (cytosol)
   Genes: SGB_006__k141_11531_13 or SGB_006__k141_6409_2

Genes: SGB_006__k141_11531_13, SGB_006__k141_6409_2